A_muciniphila_BAA835 (cumbof/muODE): L-glutamate degradation XI (reductive Stickland reaction)
Organism: an organism or community that the file does not name
5 reactions and 2 genes.

reaction | equation | compartment | EC | gene rule | PMID
rxn00182_c0: L-Glutamate:NAD+ oxidoreductase (deaminating) | H2O + NAD + L-Glutamate <=> H+ + NH3 + NADH + 2-Oxoglutarate | cytosol | 1.4.1.3 | NC_010655_1_2061 | -
rxn10432_c0: (S)-alpha-hydroxyglutarate dehydrogenase | NAD + (S)-2-Hydroxyglutarate <=> H+ + NADH + 2-Oxoglutarate | cytosol | 1.1.1.399 | NC_010655_1_710 | -
rxn11732_c0: rxn11732 | NAD + 2-Hydroxyglutarate <=> H+ + NADH + 2-Oxoglutarate | cytosol | 1.1.1.399 | NC_010655_1_710 | -
rxn15726_c0: KETOGLUTREDUCT-RXN | NAD + (R)-2-Hydroxyglutarate <=> H+ + NADH + 2-Oxoglutarate | cytosol | 1.1.1.399 | NC_010655_1_710 | -
rxn13823_c0: phenazine-1-carboxylic acid synthesis, step 2 | H2O + 2-amino-2-deoxyisochorismic acid => H+ + Pyruvate + trans-2,3-dihydro-3-hydroxyanthranilic acid | cytosol | 1.1.1.399 | NC_010655_1_710 | -